Tissue (WalhoutLab/eFPA): Propanoate metabolism
Organism: an organism or community that the file does not name
32 reactions and 32 genes.

- H+ + Malonyl-CoA → CO2 + Acetyl-CoA in the cytosol. RC00233_I (EC 4.1.1.9), encoded by mlcd-1_I.
- H+ + Malonyl-CoA → CO2 + Acetyl-CoA in the cytosol. RC00233_X (EC 4.1.1.9), encoded by mlcd-1_X.
- NAD+ + 2-Hydroxybutyrate ⇌ H+ + NADH + 2-Oxobutanoate in the cytosol. RC01000_I (EC 1.1.1.27), encoded by ldh-1_I.
- NAD+ + 2-Hydroxybutyrate ⇌ H+ + NADH + 2-Oxobutanoate in the cytosol. RC01000_X (EC 1.1.1.27), encoded by ldh-1_X.
- 2-Oxoglutarate + beta-Alanine ⇌ L-Glutamate + Malonate semialdehyde in the mitochondrion. RM00908_I (EC 2.6.1.19), encoded by gta-1_I.
- CoA + NAD+ + Malonate semialdehyde → NADH + Acetyl-CoA + CO2 in the mitochondrion. RM00705_I (EC 1.2.1.18, 1.2.1.27), encoded by alh-8_I.
- CoA + NADP+ + Malonate semialdehyde → NADPH + Acetyl-CoA + CO2 in the mitochondrion. RM00706_I (EC 1.2.1.18), encoded by alh-8_I.
- NAD+ + 3-Hydroxypropanoate ⇌ H+ + NADH + Malonate semialdehyde in the mitochondrion. RM01608_I (EC 1.1.1.59), encoded by hphd-1_I.
- 2-Oxoglutarate + beta-Alanine ⇌ L-Glutamate + Malonate semialdehyde in the mitochondrion. RM00908_X (EC 2.6.1.19), encoded by gta-1_X.
- CoA + NAD+ + Malonate semialdehyde → NADH + Acetyl-CoA + CO2 in the mitochondrion. RM00705_X (EC 1.2.1.18, 1.2.1.27), encoded by alh-8_X.
- CoA + NADP+ + Malonate semialdehyde → NADPH + Acetyl-CoA + CO2 in the mitochondrion. RM00706_X (EC 1.2.1.18), encoded by alh-8_X.
- NAD+ + 3-Hydroxypropanoate ⇌ H+ + NADH + Malonate semialdehyde in the mitochondrion. RM01608_X (EC 1.1.1.59), encoded by hphd-1_X.
- H+ + (S)-Methylmalonyl-CoA → CO2 + Propanoyl-CoA in the mitochondrion. RM05373_I (EC 4.1.1.9), encoded by mlcd-1_I.
- H2O + Propanoyl-CoA → H+ + CoA + Propionate (n-C3:0) in the mitochondrion. RM00383_I (EC 3.1.2.18), encoded by unknown gene.
- Propanoyl-CoA + Electron transfer flavoprotein oxidized ⇌ Electron transfer flavoprotein reduced + Propenoyl-CoA in the mitochondrion. RM04432_I (EC 1.3.8.1), encoded by acdh-1_I.
- H2O + Propenoyl-CoA ⇌ 3-Hydroxypropionyl-CoA in the mitochondrion. RM03045_I (EC 4.2.1.17), encoded by ech-6_I.
- H2O + 3-Hydroxypropionyl-CoA → H+ + CoA + 3-Hydroxypropanoate in the mitochondrion. RM03158_I (EC 3.1.2.4), encoded by hach-1_I.
- H+ + (S)-Methylmalonyl-CoA → CO2 + Propanoyl-CoA in the mitochondrion. RM05373_X (EC 4.1.1.9), encoded by mlcd-1_X.
- H2O + Propanoyl-CoA → H+ + CoA + Propionate (n-C3:0) in the mitochondrion. RM00383_X (EC 3.1.2.18), encoded by unknown gene.
- Propanoyl-CoA + Electron transfer flavoprotein oxidized ⇌ Electron transfer flavoprotein reduced + Propenoyl-CoA in the mitochondrion. RM04432_X (EC 1.3.8.1), encoded by acdh-1_X.
- H2O + Propenoyl-CoA ⇌ 3-Hydroxypropionyl-CoA in the mitochondrion. RM03045_X (EC 4.2.1.17), encoded by ech-6_X.
- H2O + 3-Hydroxypropionyl-CoA → H+ + CoA + 3-Hydroxypropanoate in the mitochondrion. RM03158_X (EC 3.1.2.4), encoded by hach-1_X.
- CoA + NAD+ + 2-Oxobutanoate → NADH + CO2 + Propanoyl-CoA in the mitochondrion. RMC0133_I (EC 1.2.4.4, 1.8.1.4, 2.3.1.168), encoded by ((bckd-1A_I or Y43F4A.4_I) and bckd-1B_I) and dld-1_I and dbt-1_I.
- CoA + NAD+ + 2-Oxobutanoate → NADH + CO2 + Propanoyl-CoA in the mitochondrion. RMC0133_X (EC 1.2.4.4, 1.8.1.4, 2.3.1.168), encoded by ((bckd-1A_X or Y43F4A.4_X) and bckd-1B_X) and dld-1_X and dbt-1_X.
- CoA + Propionyl-carnitine → Propanoyl-CoA + L-Carnitine in the mitochondrion. RMC0154_I (EC 2.3.1.7), encoded by cpt-2_I.
- CoA + Propionyl-carnitine → Propanoyl-CoA + L-Carnitine in the mitochondrion. RMC0154_X (EC 2.3.1.7), encoded by cpt-2_X.
- H2O + Propanoyl-CoA → H+ + CoA + Propionate (n-C3:0) in the cytosol. RC00383_I (EC 3.1.2.18), encoded by unknown gene.
- ATP + CoA + Propionate (n-C3:0) → Diphosphate + AMP + Propanoyl-CoA in the cytosol. RCC0022_I (EC 6.2.1.1), encoded by acs-19_I.
- Propanoyl-CoA + L-Carnitine → CoA + Propionyl-carnitine in the cytosol. RCC0153_I (EC 2.3.1.7), encoded by B0395.3_I.
- H2O + Propanoyl-CoA → H+ + CoA + Propionate (n-C3:0) in the cytosol. RC00383_X (EC 3.1.2.18), encoded by unknown gene.
- ATP + CoA + Propionate (n-C3:0) → Diphosphate + AMP + Propanoyl-CoA in the cytosol. RCC0022_X (EC 6.2.1.1), encoded by acs-19_X.
- Propanoyl-CoA + L-Carnitine → CoA + Propionyl-carnitine in the cytosol. RCC0153_X (EC 2.3.1.7), encoded by B0395.3_X.

Genes: mlcd-1_I, mlcd-1_X, ldh-1_I, ldh-1_X, acs-19_I, acs-19_X, B0395.3_I, B0395.3_X, alh-8_I, alh-8_X, gta-1_I, gta-1_X, hphd-1_I, hphd-1_X, ech-6_I, ech-6_X, hach-1_I, hach-1_X, acdh-1_I, acdh-1_X, bckd-1A_I, Y43F4A.4_I, bckd-1B_I, dld-1_I, dbt-1_I, bckd-1A_X, Y43F4A.4_X, bckd-1B_X, dld-1_X, dbt-1_X, cpt-2_I, cpt-2_X